Alternate Carbon Metabolism in Escherichia coli str. K-12 substr. MG1655
Subsystem of ijo1366_reduced (dmccloskey/SBaaS), a genome-scale metabolic model of Escherichia coli str. K-12 substr. MG1655. It holds 6 reactions and 11 genes.

1. arabinose-5-phosphate isomerase, EC 5.3.1.13
   D-Ribulose 5-phosphate => D-Arabinose 5-phosphate  (cytoplasm)
   Genes: kdsD [b3197] or gutQ [b2708]

2. Glycolate oxidase
   Glycolate + Ubiquinone-8 => Glyoxylate + Ubiquinol-8  (cytoplasm)
   Genes: glcD [b2979] and glcF [b4467] and glcE [b4468]

3. glycerol kinase, EC 2.7.1.30
   ATP + Glycerol => Glycerol 3-phosphate + H+ + ADP  (cytoplasm)
   Genes: glpK [b3926]

4. G3PD2_reverse
   NADPH + Dihydroxyacetone phosphate + H+ => NADP+ + Glycerol 3-phosphate  (cytoplasm)
   Genes: gpsA [b3608]

5. PGMT_reverse
   D-Glucose 6-phosphate => D-Glucose 1-phosphate  (cytoplasm)
   Genes: yqaB [b2690] or pgm [b0688]

6. PPM_reverse
   alpha-D-Ribose 5-phosphate => alpha-D-Ribose 1-phosphate  (cytoplasm)
   Genes: yhfW [b3380] or deoB [b4383]

Genes: kdsD, gutQ, glcD, glcF, glcE, glpK, gpsA, yqaB, pgm, yhfW, deoB